MCF-7 (SysBioChalmers/EnzymeConstrained_humanModels): genome-scale metabolic model of Homo sapiens
File MCF-7.mat in the GitHub repository SysBioChalmers/EnzymeConstrained_humanModels.

The model has 12914 reactions, 5532 metabolites and 1932 genes. Metabolites by compartment: extracellular 2118, cytosol 1909, mitochondria 810, endoplasmic reticulum 377, peroxisome 274, nucleus 42, lysosome 2.

Subsystems (reactions, genes):
- Reactions with no subsystem: 8118, 1753
- Transport, extracellular: 1174, 125
- Exchange reactions: 383, 0
- Transport, mitochondrial: 271, 60
- Carnitine shuttle (mitochondrial): 213, 5
- Nucleotide metabolism: 129, 111
- Fatty acid activation (cytosolic): 117, 5
- Formation and hydrolysis of cholesterol esters: 110, 2
- Fatty acid activation (endoplasmic reticular): 109, 5
- Carnitine shuttle (cytosolic): 106, 1
- Purine metabolism: 101, 86
- Pyrimidine metabolism: 70, 49
- Glycerolipid metabolism: 69, 29
- Retinol metabolism: 64, 25
- Omega-6 fatty acid metabolism: 60, 35
- Acyl-CoA hydrolysis: 60, 5
- Beta oxidation of even-chain fatty acids (mitochondrial): 59, 11
- Glycerophospholipid metabolism: 53, 71
- Inositol phosphate metabolism: 53, 82
- Glycolysis / Gluconeogenesis: 51, 55
- Tricarboxylic acid cycle and glyoxylate/dicarboxylate metabolism: 50, 39
- Beta oxidation of even-chain fatty acids (peroxisomal): 48, 6
- Folate metabolism: 47, 16
- Transport, peroxisomal: 41, 17
- Beta oxidation of unsaturated fatty acids (n-9) (peroxisomal): 40, 8
- Valine, leucine, and isoleucine metabolism: 39, 32
- Beta oxidation of odd-chain fatty acids (mitochondrial): 38, 10
- Glycine, serine and threonine metabolism: 37, 18
- Alanine, aspartate and glutamate metabolism: 36, 26
- Transport, endoplasmic reticular: 36, 6
- Biopterin metabolism: 36, 6
- Arginine and proline metabolism: 35, 17
- Omega-3 fatty acid metabolism: 35, 21
- Phenylalanine, tyrosine and tryptophan biosynthesis: 34, 30
- Leukotriene metabolism: 32, 19
- Fatty acid biosynthesis (unsaturated): 32, 12
- Pyruvate metabolism: 30, 27
- Fatty acid biosynthesis (even-chain): 30, 5
- Cholesterol biosynthesis 1 (Bloch pathway): 30, 18
- Pentose phosphate pathway: 29, 19
- Fatty acid biosynthesis (odd-chain): 29, 1
- Beta oxidation of unsaturated fatty acids (n-7) (mitochondrial): 26, 18
- Vitamin E metabolism: 25, 32
- Sphingolipid metabolism: 24, 36
- Nicotinate and nicotinamide metabolism: 23, 23
- Beta oxidation of unsaturated fatty acids (n-9) (mitochondrial): 22, 12
- Bile acid biosynthesis: 22, 31
- Vitamin D metabolism: 21, 6
- Glycosphingolipid biosynthesis-ganglio series: 21, 14
- Lysine metabolism: 20, 44
- Aminoacyl-tRNA biosynthesis: 20, 37
- Fatty acid elongation (even-chain): 20, 12
- Beta oxidation of di-unsaturated fatty acids (n-6) (peroxisomal): 20, 10
- Beta oxidation of di-unsaturated fatty acids (n-6) (mitochondrial): 20, 14
- Carnitine shuttle (endoplasmic reticular): 19, 2
- Pantothenate and CoA biosynthesis: 19, 12
- Galactose metabolism: 19, 18
- Cysteine and methionine metabolism: 18, 23
- Glutathione metabolism: 18, 23
- Steroid metabolism: 17, 29
- Propanoate metabolism: 17, 13
- Amino sugar and nucleotide sugar metabolism: 16, 18
- Transport, nuclear: 16, 56
- Artificial: 16, 0
- Cholesterol biosynthesis 3  (Kandustch-Russell pathway): 16, 9
- Tyrosine metabolism: 13, 12
- Pool reactions: 12, 10
- Starch and sucrose metabolism: 12, 13
- Fatty acid elongation (odd-chain): 12, 12
- Fatty acid desaturation (even-chain): 12, 5
- beta-Alanine metabolism: 11, 10
- Histidine metabolism: 11, 28
- Porphyrin metabolism: 11, 13
- Vitamin B6 metabolism: 11, 7
- Terpenoid backbone biosynthesis: 10, 8
- Androgen metabolism: 10, 13
- Oxidative phosphorylation: 9, 223
- Fatty acid transfer reactions: 9, 8
- Acylglycerides metabolism: 9, 17
- Cholesterol metabolism: 9, 9
- Carnitine shuttle (peroxisomal): 8, 4
- Bile acid recycling: 8, 9
- Biotin metabolism: 8, 3
- Isolated: 8, 363
- Butanoate metabolism: 8, 12
- C5-branched dibasic acid metabolism: 8, 3
- Ether lipid metabolism: 7, 22
- Tryptophan metabolism: 6, 7
- ROS detoxification: 6, 3
- Miscellaneous: 6, 13
- Fructose and mannose metabolism: 6, 7
- Pentose and glucuronate interconversions: 6, 6
- Protein modification: 5, 126
- Vitamin B12 metabolism: 5, 2
- Riboflavin metabolism: 5, 8
- Sulfur metabolism: 4, 3
- Cholesterol biosynthesis 2: 4, 3
- prostaglandin biosynthesis: 4, 7
- Protein assembly: 3, 1
- Arachidonic acid metabolism: 3, 7
- Serotonin and melatonin biosynthesis: 3, 4
- Thiamine metabolism: 3, 2
- Ascorbate and aldarate metabolism: 2, 2
- Transport, lysosomal: 2, 2
- Fructose and Mannose metabolism: 2, 7
- Fatty acid desaturation (odd-chain): 2, 2
- Lipoic acid metabolism: 2, 1
- Glycosphingolipid biosynthesis-globo series: 2, 2
- Transport, lysosome to ER: 1, 0
- Beta oxidation of odd-chain fatty acids (peroxisomal): 1, 0
- N-glycan metabolism: 1, 2
- Protein degradation: 1, 2
- Glycosphingolipid metabolism: 1, 32
- Keratan sulfate degradation: 1, 2
- Metabolism of xenobiotics by cytochrome P450: 1, 6
- Exchange and demand reactions: 1, 0